Path2Models BMID000000140928: Cysteine and methionine metabolism
Organism: Prochlorococcus marinus (strain NATL2A)
27 reactions and 17 genes.
The model assigns no subsystems; reactions are grouped by the KEGG pathway of their KEGG reaction, so a group may be only a fragment of its pathway. Arrows are two-way because the pipeline did not curate directions.

reaction | equation | compartment | EC | gene rule | PMID
ATP:L-aspartate 4-phosphotransferase | ATP + L-aspartate(1-) <=> 4-phosphonato-L-aspartic acid(2-) + ADP | intracellular | 2.7.2.4 | PMN2A_1246 | -
L-Aspartate-4-semialdehyde:NADP+ oxidoreductase (phosphorylating) | H(+) + 4-phosphonato-L-aspartic acid(2-) + NADPH <=> L-aspartate 4-semialdehyde + NADP(+) + phosphate | intracellular | 1.2.1.11 | PMN2A_1252 | -
L-Homoserine:NAD+ oxidoreductase | H(+) + NADH(2-) + L-aspartate 4-semialdehyde <=> L-homoserine zwitterion + NAD(+) | intracellular | 1.1.1.3 | PMN2A_0702 | -
L-homoserine:NADP+ oxidoreductase | H(+) + L-aspartate 4-semialdehyde + NADPH <=> L-homoserine zwitterion + NADP(+) | intracellular | 1.1.1.3 | PMN2A_0702 | -
Succinyl-CoA:L-homoserine O-succinyltransferase | CoA + O-succinyl-L-homoserinate(1-) <=> L-homoserine zwitterion + succinyl-CoA(5-) | intracellular | 2.3.1.46 | PMN2A_0084 | -
S-methyl-5'-thioadenosine:phosphate S-methyl-5-thio-alpha-D-ribosyl-transferase | adenine + S-methyl-5-thio-alpha-D-ribose 1-phosphate(2-) <=> 5'-S-methyl-5'-thioadenosine + phosphate | intracellular | 2.4.2.28 | PMN2A_1666 | -
S-adenosylmethioninamine:putrescine 3-aminopropyltransferase | H(+) + spermidine(3+) + 5'-S-methyl-5'-thioadenosine <=> putrescine + S-adenosylmethioninaminium | intracellular | 2.5.1.16 | PMN2A_1286 | -
S-adenosyl-L-methionine carboxy-lyase [(5-deoxy-5-adenosyl)(3-aminopropyl)methylsulfonium-forming] | H(+) + S-adenosyl-L-methionine <=> CO(2) + S-adenosylmethioninaminium | intracellular | 4.1.1.50 | PMN2A_1144 | -
S-adenosylmethioninamine:spermidine 3-aminopropyltransferase | H(+) + 5'-S-methyl-5'-thioadenosine + spermine(4+) <=> spermidine(3+) + S-adenosylmethioninaminium | intracellular | 2.5.1.16, 2.5.1.22 | PMN2A_1286 | -
S-Adenosyl-L-homocysteine hydrolase | S-adenosyl-L-homocysteine + H2O <=> homocysteine zwitterion + adenosine | intracellular | 3.3.1.1 | PMN2A_1202 | -
5-Methyltetrahydrofolate:L-homocysteine S-methyltransferase | L-methionine zwitterion + (6S)-5,6,7,8-tetrahydrofolate <=> homocysteine zwitterion + 5-methyltetrahydrofolate(2-) | intracellular | 2.1.1.13, 2.1.1.14 | PMN2A_0333 | -
O4-succinyl-L-homoserine:hydrogen sulfide S-(3-amino-3-carboxypropyl)transferase | O-succinyl-L-homoserinate(1-) + hydrogen sulfide <=> homocysteine zwitterion + succinate(2-) | intracellular | 2.5.1.-, 2.5.1.48, 4.2.99.9 | PMN2A_1742 or PMN2A_1743 | -
O-acetyl-L-homoserine acetate-lyase (L-homocysteine forming) | H(+) + thioredoxin + trioxidosulfanidosulfate(1-) + O-acetyl-L-homoserine zwitterion <=> homocysteine zwitterion + thioredoxin disulfide + acetate + HSO(3)(-) | intracellular | 2.5.1.49 | PMN2A_1742 or PMN2A_1743 or PMN2A_0083 | -
O3-acetyl-L-serine:hydrogen-sulfide 2-amino-2-carboxyethyltransferase | acetate + L-cysteine zwitterion <=> O-acetyl-L-serine zwitterion + hydrogen sulfide | intracellular | 2.5.1.47, 2.5.1.49, 2.5.1.65, 4.2.99.8 | PMN2A_1490 or PMN2A_1741 | -
acetyl-CoA:L-serine O-acetyltransferase | CoA + O-acetyl-L-serine zwitterion <=> acetyl-CoA(4-) + L-serine | intracellular | 2.3.1.30 | PMN2A_1217 | -
O-acetyl-L-homoserine:hydrogen sulfide S-(3-amino-3-carboxypropyl)transferase | O-acetyl-L-homoserine zwitterion + hydrogen sulfide <=> homocysteine zwitterion + acetate | intracellular | 2.5.1.49, 4.2.99.10, 4.2.99.8 | PMN2A_0083 or PMN2A_1742 or PMN2A_1743 | -
O-Acetyl-L-homoserine succinate-lyase (adding cysteine) | H(+) + acetate + L-cystathionine dizwitterion <=> L-cysteine zwitterion + O-acetyl-L-homoserine zwitterion | intracellular | 2.5.1.48, 2.5.1.49, 4.2.99.9 | PMN2A_1742 or PMN2A_1743 | -
L-cysteine:2-oxoglutarate aminotransferase | 2-oxoglutarate + L-cysteine zwitterion <=> 3-mercaptopyruvate + glutamate(1-) | intracellular | 2.6.1.1 | PMN2A_0106 | -
L-Cysteine:2-oxoglutarate aminotransferase | 2-oxoglutarate + L-cysteine zwitterion <=> 3-mercaptopyruvate + L-glutamate | intracellular | 2.6.1.1, 2.6.1.3 | PMN2A_0106 | -
L-cysteate:2-oxoglutarate aminotransferase | 2-oxoglutarate + L-cysteate(1-) <=> 3-sulfonatopyruvate(2-) + L-glutamate | intracellular | 2.6.1.1 | PMN2A_0106 | -
3-sulfino-L-alanine:2-oxoglutarate aminotransferase | 2-oxoglutarate + 3-sulfino-L-alanine <=> 3-sulfinyl-pyruvate + L-glutamate | intracellular | 2.6.1.-, 2.6.1.1 | PMN2A_0106 | -
O-Succinyl-L-homoserine succinate-lyase (adding cysteine) | H(+) + succinate(2-) + L-cystathionine dizwitterion <=> L-cysteine zwitterion + O-succinyl-L-homoserinate(1-) | intracellular | 2.5.1.48, 4.2.99.9 | PMN2A_1742 or PMN2A_1743 | -
O-Succinyl-L-homoserine succinate-lyase (deaminating; 2-oxobutanoate-forming) | H(+) + H2O + O-succinyl-L-homoserinate(1-) <=> 2 H(+) + NH4(+) + 2-oxobutanoate + succinate(2-) | intracellular | 2.5.1.48, 4.2.99.9 | PMN2A_1742 or PMN2A_1743 | -
S-Adenosyl-L-methionine:L-homocysteine S-methyltransferase | H(+) + S-adenosyl-L-homocysteine + L-methionine zwitterion <=> homocysteine zwitterion + S-adenosyl-L-methionine | intracellular | 2.1.1.-, 2.1.1.10 | PMN2A_0333 | -
ATP:L-methionine S-adenosyltransferase | H2O + ATP + L-methionine zwitterion <=> diphosphate(3-) + S-adenosyl-L-methionine + phosphate | intracellular | 2.5.1.6 | PMN2A_1687 | -
Trimethylaminoacetate:L-homosysteine S-methyltransferase | homocysteine zwitterion + betaine <=> N,N-dimethylglycine zwitterion + L-methionine zwitterion | intracellular | 2.1.1.5 | PMN2A_0333 | -
5-Methyltetrahydropteroyltri-L-glutamate:L-homocysteine S-methyltransferase | homocysteine zwitterion + 5-methyltetrahydropteroyltri-L-glutamate(4-) <=> tetrahydropteroyltri-L-glutamate(4-) + L-methionine zwitterion | intracellular | 2.1.1.14 | PMN2A_0333 | -